Aminosugar metabolism in Aliivibrio salmonicida
Subsystem of Aliivibrio_salmonicida_A_A32_bc76_testmultiplegenomes (TheMEMOLab/SalmonMicrobialGenomeAtlas_SMGA), a genome-scale metabolic model of Aliivibrio salmonicida. It holds 12 reactions and 20 genes.

1. N-Acetylneuraminate lyase, EC 4.1.3.3
   N-acetylneuraminate → N-acetyl-D-mannosamine + Pyruvate  (cytosol)
   Genes: Aliivibrio_salmonicida_A_A32_bc76__testmultiplegenomes.RAST.CDS.653

2. N-Acetyl-D-Mannosamine Kinase, EC 2.7.1.60
   N-acetyl-D-mannosamine + ATP → N-acetyl-D-mannosamine 6-phosphate(2-) + ADP + proton  (cytosol)
   Genes: Aliivibrio_salmonicida_A_A32_bc76__testmultiplegenomes.RAST.CDS.593 or Aliivibrio_salmonicida_A_A32_bc76__testmultiplegenomes.RAST.CDS.658

3. N-acetylmannosamine 6-phosphate epimerase, EC 5.1.3.9
   N-acetyl-D-mannosamine 6-phosphate(2-) ⇌ N-acetyl-D-glucosamine 6-phosphate(2-)  (cytosol)
   Genes: Aliivibrio_salmonicida_A_A32_bc76__testmultiplegenomes.RAST.CDS.657

4. N-Acetylglucosamine-6-Phosphate Deacetylase, EC 3.5.1.25
   N-acetyl-D-glucosamine 6-phosphate(2-) + Water → Acetate + D-Glucosamine 6-phosphate  (cytosol)
   Genes: Aliivibrio_salmonicida_A_A32_bc76__testmultiplegenomes.RAST.CDS.655 or Aliivibrio_salmonicida_A_A32_bc76__testmultiplegenomes.RAST.CDS.812 or Aliivibrio_salmonicida_A_A32_bc76__testmultiplegenomes.RAST.CDS.656

5. Glucosamine-6-Phosphate Deaminase, EC 3.5.99.6
   D-Glucosamine 6-phosphate + Water → D-Fructose 6-phosphate + Ammonium  (cytosol)
   Genes: Aliivibrio_salmonicida_A_A32_bc76__testmultiplegenomes.RAST.CDS.2624

6. Glutamine-Fructose-6-Phosphate Transaminase, EC 2.6.1.16
   D-Fructose 6-phosphate + L-glutamine → D-Glucosamine 6-phosphate + L-glutamate  (cytosol)
   Genes: Aliivibrio_salmonicida_A_A32_bc76__testmultiplegenomes.RAST.CDS.2633

7. N-acetylgalactosamine-6-phosphate amidohydrolase
   N-Acetyl-D-galactosamine 6-phosphate + Water → Acetate + D-galactosamine-6-phosphate  (cytosol)
   Genes: Aliivibrio_salmonicida_A_A32_bc76__testmultiplegenomes.RAST.CDS.812 or Aliivibrio_salmonicida_A_A32_bc76__testmultiplegenomes.RAST.CDS.656 or Aliivibrio_salmonicida_A_A32_bc76__testmultiplegenomes.RAST.CDS.655

8. Hexosaminidase, EC 3.2.1.52
   N,N-diacetylchitobiose + Water ⇌ 2 N-acetyl-D-glucosamine  (cytosol)
   Genes: Aliivibrio_salmonicida_A_A32_bc76__testmultiplegenomes.RAST.CDS.3714 or Aliivibrio_salmonicida_A_A32_bc76__testmultiplegenomes.RAST.CDS.30 or Aliivibrio_salmonicida_A_A32_bc76__testmultiplegenomes.RAST.CDS.2419 or Aliivibrio_salmonicida_A_A32_bc76__testmultiplegenomes.RAST.CDS.3299 or Aliivibrio_salmonicida_A_A32_bc76__testmultiplegenomes.RAST.CDS.3300

9. N-Acetylglucosamine Kinase, EC 2.7.1.59
   N-acetyl-D-glucosamine + ATP → N-acetyl-D-glucosamine 6-phosphate(2-) + ADP + proton  (cytosol)
   Genes: Aliivibrio_salmonicida_A_A32_bc76__testmultiplegenomes.RAST.CDS.1277

10. UDP-N-Acetylglucosamine Diphosphorylase, EC 2.7.7.23
   N-Acetyl-D-glucosamine 1-phosphate + proton + UTP → Diphosphate + UDP-N-acetyl-alpha-D-glucosamine(2-)  (cytosol)
   Genes: Aliivibrio_salmonicida_A_A32_bc76__testmultiplegenomes.RAST.CDS.2814 and Aliivibrio_salmonicida_A_A32_bc76__testmultiplegenomes.RAST.CDS.2814

11. UDP-N-acetylglucosamine acyltransferase, EC 2.3.1.129
   (R)-3-Hydroxytetradecanoyl-[acyl-carrier protein] + UDP-N-acetyl-alpha-D-glucosamine(2-) ⇌ acyl carrier protein + UDP-3-O-(3-hydroxytetradecanoyl)-N-acetylglucosamine  (cytosol)
   Genes: Aliivibrio_salmonicida_A_A32_bc76__testmultiplegenomes.RAST.CDS.2237 or (Aliivibrio_salmonicida_A_A32_bc76__testmultiplegenomes.RAST.CDS.1969 or Aliivibrio_salmonicida_A_A32_bc76__testmultiplegenomes.RAST.CDS.1998)

12. UDP-N-acetylglucosamine 1-carboxyvinyltransferase (EC 2.5.1.7)
   Phosphoenolpyruvate + UDP-N-acetyl-alpha-D-glucosamine(2-) ⇌ hydrogenphosphate + UDP-N-acetyl-3-O-(1-carboxyvinyl)-D-glucosamine  (cytosol)
   Genes: Aliivibrio_salmonicida_A_A32_bc76__testmultiplegenomes.RAST.CDS.385

Genes: Aliivibrio_salmonicida_A_A32_bc76__testmultiplegenomes.RAST.CDS.1277, Aliivibrio_salmonicida_A_A32_bc76__testmultiplegenomes.RAST.CDS.653, Aliivibrio_salmonicida_A_A32_bc76__testmultiplegenomes.RAST.CDS.655, Aliivibrio_salmonicida_A_A32_bc76__testmultiplegenomes.RAST.CDS.812, Aliivibrio_salmonicida_A_A32_bc76__testmultiplegenomes.RAST.CDS.656, Aliivibrio_salmonicida_A_A32_bc76__testmultiplegenomes.RAST.CDS.3714, Aliivibrio_salmonicida_A_A32_bc76__testmultiplegenomes.RAST.CDS.30, Aliivibrio_salmonicida_A_A32_bc76__testmultiplegenomes.RAST.CDS.2419, Aliivibrio_salmonicida_A_A32_bc76__testmultiplegenomes.RAST.CDS.3299, Aliivibrio_salmonicida_A_A32_bc76__testmultiplegenomes.RAST.CDS.3300, Aliivibrio_salmonicida_A_A32_bc76__testmultiplegenomes.RAST.CDS.657, Aliivibrio_salmonicida_A_A32_bc76__testmultiplegenomes.RAST.CDS.593, Aliivibrio_salmonicida_A_A32_bc76__testmultiplegenomes.RAST.CDS.658, Aliivibrio_salmonicida_A_A32_bc76__testmultiplegenomes.RAST.CDS.2624, Aliivibrio_salmonicida_A_A32_bc76__testmultiplegenomes.RAST.CDS.2633, Aliivibrio_salmonicida_A_A32_bc76__testmultiplegenomes.RAST.CDS.2237, Aliivibrio_salmonicida_A_A32_bc76__testmultiplegenomes.RAST.CDS.1969, Aliivibrio_salmonicida_A_A32_bc76__testmultiplegenomes.RAST.CDS.1998, Aliivibrio_salmonicida_A_A32_bc76__testmultiplegenomes.RAST.CDS.385, Aliivibrio_salmonicida_A_A32_bc76__testmultiplegenomes.RAST.CDS.2814